KBase model GCF_000024885.1: Lysine biosynthesis
Organism: Sulfurospirillum deleyianum DSM 6946
10 reactions and 7 genes.
The model file names no subsystems; reactions are grouped by the subsystem or pathway that their identifiers have in BiGG, VMH, KEGG or MetaCyc, so a group may be only a fragment of its pathway.

reaction | equation | compartment | EC | gene rule | PMID
rxn03012 | L-2-Amino-6-oxopimelate => H2O + H+ + tetrahydrodipicolinate | cytosol | 3.5.99.- | - | -
Acetyl-CoA:L-2,3,4,5-tetrahydrodipicolinate N2-acetyltransferase | H2O + Acetyl-CoA + tetrahydrodipicolinate <=> CoA + L-2-Acetamido-6-oxopimelate | cytosol | 2.3.1.89 | SDEL_RS09025 | -
Succinyl-CoA:2,3,4,5-tetrahydropyridine-2,6-dicarboxylate N-succinyltransferase | H2O + Succinyl-CoA + tetrahydrodipicolinate <=> CoA + N-Succinyl-L-2-amino-6-oxopimelate | cytosol | 2.3.1.117 | SDEL_RS08640 | -
N-Succinyl-L-2,6-diaminoheptanedioate:2-oxoglutarate amino-transferase | 2-Oxoglutarate + N-Succinyl-L-2,6-diaminopimelate <=> L-Glutamate + N-Succinyl-L-2-amino-6-oxopimelate | cytosol | 2.6.1.17 | SDEL_RS04475 | -
N-Succinyl-LL-2,6-diaminoheptanedioate amidohydrolase | H2O + N-Succinyl-L-2,6-diaminopimelate <=> Succinate + LL-2,6-Diaminopimelate | cytosol | 3.5.1.18 | SDEL_RS02555 | -
LL-2,6-Diaminoheptanedioate 2-epimerase | LL-2,6-Diaminopimelate <=> meso-2,6-Diaminopimelate | cytosol | 5.1.1.7 | SDEL_RS00385 | -
UDP-N-acetylmuramoyl-L-alanyl-D-glutamate:(L)-meso-2,6-diaminoheptanedioate gamma-ligase (ADP-forming) | ATP + meso-2,6-Diaminopimelate + UDP-N-acetylmuramoyl-L-alanyl-D-glutamate => ADP + Phosphate + H+ + UDP-N-acetylmuramoyl-L-alanyl-D-gamma-glutamyl-meso-2-6-diaminopimelate | cytosol | 6.3.2.13 | SDEL_RS09800 | -
UDP-N-acetylmuramoyl-L-alanyl-D-glutamyl-meso-2,6-diaminoheptanedioate:D-alanyl-D-alanine ligase(ADP-forming) | ATP + Ala-Ala + UDP-N-acetylmuramoyl-L-alanyl-D-gamma-glutamyl-meso-2-6-diaminopimelate => ADP + Phosphate + H+ + UDP-N-acetylmuramoyl-L-alanyl-D-glutamyl-6-carboxy-L-lysyl-D-alanyl- D-alanine | cytosol | 6.3.2.10, 6.3.2.15 | - | -
meso-2,6-diaminoheptanedioate carboxy-lyase (L-lysine-forming) | H+ + meso-2,6-Diaminopimelate => CO2 + L-Lysine | cytosol | 4.1.1.20 | SDEL_RS01100 | -
2,3,4,5-Tetrahydrodipicolinate:NADP+ oxidoreductase | NADPH + H+ + Dihydrodipicolinate => NADP + tetrahydrodipicolinate | cytosol | 1.3.1.26 | - | -

Genes: SDEL_RS09025, SDEL_RS00385, SDEL_RS09800, SDEL_RS01100, SDEL_RS04475, SDEL_RS08640, SDEL_RS02555